KBase model GCF_000968535.2: Porphyrin and chlorophyll metabolism
Organism: Methylotuvimicrobium alcaliphilum 20Z
36 reactions and 27 genes.
The model file names no subsystems; reactions are grouped by the subsystem or pathway that their identifiers have in BiGG, VMH, KEGG or MetaCyc, so a group may be only a fragment of its pathway.

reaction | equation | compartment | EC | gene rule | PMID
Uroporphyrinogen I carboxy-lyase | 4 H+ + UroporphyrinogenI ⇌ 4 CO2 + CoproporphyrinogenI | cytosol | 4.1.1.37 | MEALZ_RS15775 | -
S-Adenosyl-L-methionine:precorrin-4 C20-methyltransferase | S-Adenosyl-L-methionine + Precorrin 2 ⇌ S-Adenosyl-homocysteine + H+ + Precorrin 3A | cytosol | 2.1.1.130 | MEALZ_RS07390 | -
cobalt-precorrin-4 methyltransferase | S-Adenosyl-L-methionine + Cobalt-precorrin 4 ⇌ S-Adenosyl-homocysteine + H+ + Cobalt-precorrin 5 | cytosol | 2.1.1.133 | MEALZ_RS07415 | -
S-adenosyl-L-methionine:precorrin-4 C11 methyltransferase | S-Adenosyl-L-methionine + Precorrin 4 ⇌ S-Adenosyl-homocysteine + H+ + Precorrin 5 | cytosol | 2.1.1.133 | MEALZ_RS07415 | -
S-Adenosyl-L-methionine:precorrin-3B C17-methyltransferase | S-Adenosyl-L-methionine + Precorrin 3B ⇌ S-Adenosyl-homocysteine + 2 H+ + Precorrin 4 | cytosol | 2.1.1.131 | MEALZ_RS07375 | -
precorrin-3B C17-methyltransferase | S-Adenosyl-L-methionine + Cobalt-precorrin 3 ⇌ S-Adenosyl-homocysteine + Cobalt-precorrin 4 | cytosol | 2.1.1.131 | MEALZ_RS07375 | -
5-aminolevulinate hydro-lyase (adding 5-aminolevulinate and cyclizing; porphobilinogen-forming) | 2 5-Aminolevulinate → 2 H2O + H+ + Porphobilinogen | cytosol | 4.2.1.24 | MEALZ_RS16975 | -
porphobilinogen:(4-[2-carboxyethyl]-3-[carboxymethyl]pyrrol-2-yl)methyltransferase (hydrolysing) | H2O + 4 Porphobilinogen → 4 NH3 + Hydroxymethylbilane | cytosol | 2.5.1.61, 4.3.1.8 | MEALZ_RS15030 | -
Hydroxymethylbilane hydro-lyase(cyclizing) | Hydroxymethylbilane ⇌ H2O + UroporphyrinogenIII | cytosol | 4.2.1.75 | MEALZ_RS15025 | -
Uroporphyrinogen-III carboxy-lyase | 4 H+ + UroporphyrinogenIII ⇌ 4 CO2 + CoproporphyrinogenIII | cytosol | 4.1.1.37 | MEALZ_RS15775 | -
coproporphyrinogen-III:S-adenosyl-L-methionine oxidoreductase(decarboxylating) | 2 S-Adenosyl-L-methionine + CoproporphyrinogenIII ⇌ 2 CO2 + 2 L-Methionine + ProtoporphyrinogenIX + 2 5'-Deoxyadenosine | cytosol | 1.3.98.3, 1.3.99.22 | MEALZ_RS12245 | -
Coproporphyrinogen:oxygen oxidoreductase(decarboxylating) | O2 + 2 H+ + CoproporphyrinogenIII ⇌ 2 H2O + 2 CO2 + ProtoporphyrinogenIX | cytosol | 1.3.3.3 | MEALZ_RS17315 | -
Protoporphyrinogen-IX:oxygen oxidoreductase | 3 O2 + 2 ProtoporphyrinogenIX → 6 H2O + 2 Protoporphyrin | cytosol | 1.3.3.4 | - | -
protoheme ferro-lyase (protoporphyrin-forming) | Protoporphyrin + Fe2+ ⇌ Heme + 2 H+ | cytosol | 4.99.1.1 | MEALZ_RS17855 | -
protoheme IX farnesyltransferase | H2O + Heme + Farnesyldiphosphate ⇌ PPi + H+ + hemeO | cytosol | 2.5.1.- | MEALZ_RS15340 | -
L-threonine-O-3-phosphate carboxy-lyase | H+ + L-Threonine phosphate → CO2 + (R)-1-Aminopropan-2-yl phosphate | cytosol | 4.1.1.81 | MEALZ_RS04645 | -
adenosylcobyric acid:(R)-1-aminopropan-2-yl phosphate ligase | ATP + (R)-1-Aminopropan-2-yl phosphate + Adenosylcobyric acid ⇌ ADP + Phosphate + H+ + Adenosyl cobinamide phosphate | cytosol | 6.3.1.10 | MEALZ_RS04640 | -
Adenosyl cobinamide kinase | ATP + Adenosyl cobinamide ⇌ ADP + H+ + Adenosyl cobinamide phosphate | cytosol | 2.7.1.156 | MEALZ_RS04585 | -
Adenosyl cobinamide phosphate guanyltransferase | GTP + Adenosyl cobinamide phosphate ⇌ PPi + H+ + Adenosylcobinamide-GDP | cytosol | 2.7.7.62 | MEALZ_RS04585 | -
Adenosylcobalamin 5'-phosphate synthase | alpha-Ribazole + Adenosylcobinamide-GDP ⇌ H+ + GMP + Calomide | cytosol | 2.7.8.26 | MEALZ_RS04600 | -
rxn04413 | GTP + Adenosyl cobinamide ⇌ GDP + H+ + Adenosyl cobinamide phosphate | cytosol | 2.7.1.156 | MEALZ_RS04585 | -
(S)-4-Amino-5-oxopentanoate 4,5-aminomutase | 5-Aminolevulinate ⇌ L-Glutamate1-semialdehyde | cytosol | 5.4.3.8 | MEALZ_RS17435 | -
L-glutamate-semialdehyde: NADP+ oxidoreductase(L-glutamyl-tRNA(Glu)-forming) | NADPH + H+ + L-Glutamyl-tRNA-Glu ⇌ NADP + L-Glutamate1-semialdehyde + tRNA-Glu | cytosol | 1.2.1.70 | MEALZ_RS16495 | -
L-Glutamate:tRNA(Glu) ligase (AMP-forming) | ATP + L-Glutamate + tRNA-Glu → PPi + AMP + H+ + L-Glutamyl-tRNA-Glu | cytosol | 6.1.1.17, 6.1.1.24 | MEALZ_RS05555 | -
precorrin-8X methylmutase | 2 H+ + Cobalt-precorrin 8 ⇌ Cobyrinate | cytosol | 5.4.1.2, 5.4.99.60 | MEALZ_RS07405 | -
cob(II)yrinic acid-a,c-diamide:FMN oxidoreductase | FMNH2 + 2 Cob(II)yrinate diamide ⇌ FMN + 3 H+ + 2 Cob(I)yrinate diamide | cytosol | 1.16.8.1 | MEALZ_RS04630 | -
ATP:cob(I)yrinic acid-a,c-diamide Cobeta-adenosyltransferase | ATP + H+ + Cob(I)yrinate diamide ⇌ Triphosphate + Adenosyl cobyrinate diamide | cytosol | 2.5.1.17 | MEALZ_RS12025 | -
ATP:cobinamide Cobeta-adenosyltransferase | ATP + H+ + Cobinamide ⇌ Triphosphate + Adenosyl cobinamide | cytosol | 2.5.1.17 | MEALZ_RS12025 | -
adenosylcobyric acid:(R)-1-aminopropan-2-ol ligase (ADP-forming) | ATP + 1-Aminopropan-2-ol + Adenosylcobyric acid ⇌ ADP + Phosphate + H+ + Adenosyl cobinamide | cytosol | 6.3.1.10 | MEALZ_RS04640 | -
adenosylcobyric acid synthase (glutamine-hydrolysing) | 4 H2O + 4 ATP + 4 L-Glutamine + Adenosyl cobyrinate diamide ⇌ 4 ADP + 4 Phosphate + 4 L-Glutamate + 4 H+ + Adenosylcobyric acid | cytosol | 6.3.5.10 | MEALZ_RS04590 | -
Nicotinate-nucleotide:dimethylbenzimidazole phospho-D-ribosyltransferase | Nicotinate ribonucleotide + Dimethylbenzimidazole ⇌ H+ + Niacin + alpha-Ribazole 5'-phosphate | cytosol | 2.4.2.21 | MEALZ_RS04625 | -
alpha-ribazole 5-phosphate phosphatase | H2O + alpha-Ribazole 5'-phosphate → Phosphate + alpha-Ribazole | cytosol | 3.1.3.73 | MEALZ_RS04595 | -
S-Adenosyl-L-methionine:uroporphyrin-III C-methyltransferase | 2 H+ + Siroheme ⇌ Sirohydrochlorin + Fe2+ | cytosol | 4.99.1.4 | MEALZ_RS07365 and MEALZ_RS12885 | -
sirohydrochlorin cobalt-lyase | Co2+ + Sirohydrochlorin ⇌ 2 H+ + Cobalt-precorrin 2 | cytosol | 4.99.1.3 | MEALZ_RS07410 | -
Precorrin 8X 11,12-methylmutase | 3 H+ + Precorrin 8 ⇌ Hydrogenobyrinate | cytosol | 5.4.1.2, 5.4.99.61 | MEALZ_RS07405 | -
S-Adenosyl-L-methionine:uroporphyrin-III C-methyltransferase | NAD + Precorrin 2 → NADH + 2 H+ + Sirohydrochlorin | cytosol | 1.3.1.76 | - | -